L-arginine biosynthesis IV (archaebacteria) in an organism or community that the file does not name
Subsystem of TRUNC_100 (petemeng/metagenomics-best-practices), a genome-scale metabolic model of an organism or community that the file does not name. It holds 5 reactions and 5 genes.

1. hydrogen-carbonate:L-glutamine amido-ligase (ADP-forming, carbamate-phosphorylating), EC 6.3.5.5
   H2O + 2 ATP + L-Glutamine + H2CO3 -> 2 H+ + 2 ADP + Phosphate + Carbamoylphosphate + L-Glutamate  (cytosol)
   Genes: TRUNC_100__k141_45374_31 and TRUNC_100__k141_45374_32
   KEGG R00575; MetaNetX MNXR96485

2. Carbamoyl-phosphate:L-ornithine carbamoyltransferase, EC 2.1.3.3
   Carbamoylphosphate + Ornithine -> H+ + Phosphate + Citrulline  (cytosol)
   Genes: TRUNC_100__k141_50134_85
   KEGG R01398; MetaNetX MNXR102137

3. L-Citrulline:L-aspartate ligase (AMP-forming), EC 6.3.4.5
   ATP + L-Aspartate + Citrulline -> 2 H+ + AMP + PPi + L-Argininosuccinate  (cytosol)
   Genes: TRUNC_100__k141_50134_86
   MetaNetX MNXR95949

4. 2-(Nomega-L-arginino)succinate arginine-lyase (fumarate-forming), EC 4.3.2.1
   L-Argininosuccinate <-> Fumarate + L-Arginine  (cytosol)
   Genes: TRUNC_100__k141_32645_28
   MetaNetX MNXR95948

5. rxn07456, EC 6.3.5.5
   NH3 + 2 ATP + H2CO3 -> 2 H+ + 2 ADP + Phosphate + Carbamoylphosphate  (cytosol)
   Genes: TRUNC_100__k141_45374_31 and TRUNC_100__k141_45374_32
   KEGG R07641; MetaNetX MNXR96486

Genes: TRUNC_100__k141_45374_31, TRUNC_100__k141_45374_32, TRUNC_100__k141_32645_28, TRUNC_100__k141_50134_85, TRUNC_100__k141_50134_86